One subsystem of filtered-Reactions.tbl (DriesClose/Validation-PaRMMoSaHN), a genome-scale metabolic model of an organism or community that the file does not name: 4 reactions and 5 genes.

reaction | equation | compartment | EC | gene rule | PMID
Carbon-dioxide:ammonia ligase (ADP-forming,carbamate-phosphorylating) | CO2 + H2O + NH3 + 2 ATP → 3 H+ + 2 ADP + Phosphate + Carbamoylphosphate | cytosol | 6.3.4.16, 2.7.2.5 | NOEMGP_09090 or NOEMGP_09380 or NOEMGP_18755 | -
Carbamoyl-phosphate:L-ornithine carbamoyltransferase | Carbamoylphosphate + Ornithine → H+ + Phosphate + Citrulline | cytosol | 2.1.3.3 | - | -
L-Citrulline:L-aspartate ligase (AMP-forming) | ATP + L-Aspartate + Citrulline → 2 H+ + AMP + PPi + L-Argininosuccinate | cytosol | 6.3.4.5 | NOEMGP_01100 | -
2-(Nomega-L-arginino)succinate arginine-lyase (fumarate-forming) | L-Argininosuccinate ⇌ L-Arginine + Fumarate | cytosol | 4.3.2.1 | NOEMGP_01105 | -

Subsystem: urea cycle